One subsystem of 2702.518 (emmamglass/bacterialvaginosis_interactions), a genome-scale metabolic model of Gardnerella vaginalis: 18 reactions and 31 genes.
The model file names no subsystems; reactions are grouped by the subsystem or pathway that their identifiers have in BiGG, VMH, KEGG or MetaCyc, so a group may be only a fragment of its pathway.
Gene identifiers with a prefix, such as dsd:GD606_04755, appear to be sequence matches in KEGG and can belong to other species.

1. 3-PGK, EC 2.7.2.3
   3-Phosphoglycerate + ATP ⇌ 1,3-Bisphospho-D-glycerate + ADP  (cytosol)
   Genes: dsd:GD606_04755 or gvg:HMPREF0421_20767

2. 3-phosphoglyceraldehyde dehydrogenase, EC 1.2.1.12, 1.2.1.59
   NAD + Phosphate + Glyceraldehyde3-phosphate ⇌ NADH + H+ + 1,3-Bisphospho-D-glycerate  (cytosol)
   Genes: gvg:HMPREF0421_21168

3. Alpha-D-Glucose-1-Phosphate Phosphohydrolase, EC 3.1.3.10
   H2O + Glucose-1-phosphate → Phosphate + ALPHA-D-GLUCOSE  (cytosol)
   Genes: gvh:HMPREF9231_1023

4. ATP:alpha-D-glucose 6-phosphotransferase, EC 2.7.1.1, 2.7.1.2
   ATP + ALPHA-D-GLUCOSE ⇌ 6-O-phosphonato-alpha-D-glucopyranose + ADP + H+  (cytosol)
   Genes: tto:Thethe_01622 or gvg:HMPREF0421_20897 or gvh:HMPREF9231_0053 or cth:Cthe_0390 or art:Arth_0580 or pmo:Pmob_0855

5. RXN-6182, EC 5.3.1.9
   6-O-phosphonato-alpha-D-glucopyranose ⇌ 6-O-phosphonato-beta-D-fructofuranose  (cytosol)
   Genes: vei:Veis_4222 or gvh:HMPREF9231_0314

6. (S)-Lactate:NAD+ oxidoreductase, EC 1.1.1.27
   L-Lactate + NAD ⇌ NADH + Pyruvate + H+  (cytosol)
   Genes: gvg:HMPREF0421_20527 or gvh:HMPREF9231_0845

7. pyruvate dehydrogenase E1 component alpha subunit, EC 1.2.4.1, 2.2.1.6, 4.1.1.1
   Pyruvate + TPP + H+ → CO2 + 2-Hydroxyethyl-ThPP  (cytosol)
   Genes: gvg:HMPREF0421_20896

8. ATP:pyruvate 2-O-phosphotransferase, EC 2.7.1.40
   ADP + Phosphoenolpyruvate + H+ ⇌ ATP + Pyruvate  (cytosol)
   Genes: gvg:HMPREF0421_20976

9. ALCOHOL-DEHYDROG-RXN, EC 1.1.1.1, 1.1.1.71
   Ethanol + NAD ⇌ Acetaldehyde + NADH + H+  (cytosol)
   Genes: gvg:HMPREF0421_20841 or gvg:HMPREF0421_21285

10. 1,6-Diphosphofructose aldolase, EC 4.1.2.13
   1,6-di-O-phosphonato-beta-D-fructofuranose ⇌ Glycerone-phosphate + Glyceraldehyde3-phosphate  (cytosol)
   Genes: gvg:HMPREF0421_20056

11. Triosephosphate Isomerase, EC 5.3.1.1
   Glyceraldehyde3-phosphate ⇌ Glycerone-phosphate  (cytosol)
   Genes: gvg:HMPREF0421_20768 or tgy:X802_05030

12. 2-Phospho-D-glycerate 2,3-phosphomutase, EC 5.4.2.1, 5.4.2.11, 5.4.2.12
   3-Phosphoglycerate ⇌ 2-Phospho-D-glycerate  (cytosol)
   Genes: serw:FY030_15480 or bcho:BcFMB_06125 or mib:UY43_C0001G0586 or gvg:HMPREF0421_20538 or bths:CNY62_11350 or ccz:CCALI_02366

13. 14-3-2-protein, EC 4.2.1.11
   2-Phospho-D-glycerate ⇌ H2O + Phosphoenolpyruvate  (cytosol)
   Genes: gvg:HMPREF0421_20718

14. Phosphoglucomutase, EC 5.4.2.2, 5.4.2.5
   Glucose-1-phosphate ⇌ D-glucose-6-phosphate  (cytosol)
   Genes: stur:STURON_00823 or gvh:HMPREF9231_1168

15. Glucose-6-Phosphate Isomerase, EC 5.1.3.15, 5.3.1.9
   D-glucose-6-phosphate ⇌ beta-D-Glucose 6-phosphate  (cytosol)
   Genes: vei:Veis_4222 or gvh:HMPREF9231_0314

16. Glucokinase, EC 2.7.1.1, 2.7.1.2
   beta-D-Glucose + ATP ⇌ beta-D-Glucose 6-phosphate + ADP + H+  (cytosol)
   Genes: tto:Thethe_01622 or gvg:HMPREF0421_20897 or gvh:HMPREF9231_0053 or cth:Cthe_0390 or art:Arth_0580 or pmo:Pmob_0855

17. Glucose-6-Phosphate Isomerase, EC 5.3.1.9
   beta-D-Glucose 6-phosphate ⇌ D-fructose-6-phosphate  (cytosol)
   Genes: vei:Veis_4222 or gvh:HMPREF9231_0314

18. Aldose 1-epimerase, EC 5.1.3.3
   D-Glucose ⇌ beta-D-Glucose  (cytosol)
   Genes: gvg:HMPREF0421_21170

Subsystem: Glycolysis / Gluconeogenesis